One subsystem of KBase model GCF_000008505.1, a genome-scale metabolic model of [Bacillus thuringiensis] serovar konkukian str. 97-27: 8 reactions and 7 genes.
The model file names no subsystems; reactions are grouped by the subsystem or pathway that their identifiers have in BiGG, VMH, KEGG or MetaCyc, so a group may be only a fragment of its pathway.

- Glycine → 3 H+ + Iminoglycine in the cytosol. glycine oxidase (EC 1.4.3.19), encoded by BT9727_0640. KEGG R07463.
- ATP + Thiamin ⇌ AMP + TPP + H+ in the cytosol. ATP:thiamine diphosphotransferase (EC 2.7.6.2), encoded by BT9727_3600. KEGG R00619.
- H2O + Thiamin ⇌ H+ + Toxopyrimidine + 4-Methyl-5--2-hydroxyethyl-thiazole in the cytosol. Thiamin hydrolase (EC 3.5.99.2), encoded by BT9727_2391. KEGG R02133.
- ATP + Toxopyrimidine ⇌ ADP + H+ + 4-Amino-5-phosphomethyl-2-methylpyrimidine in the cytosol. ATP:4-amino-5-hydroxymethyl-2-methylpyrimidine 5-phosphotransferase (EC 2.7.1.49), encoded by BT9727_0644. KEGG R03471.
- ATP + H+ + 4-Amino-5-phosphomethyl-2-methylpyrimidine ⇌ ADP + 4-Amino-2-methyl-5-diphosphomethylpyrimidine in the cytosol. ATP:4-amino-2-methyl-5-phosphomethylpyrimidine phosphotransferase (EC 2.7.4.7), encoded by BT9727_0644. KEGG R04509.
- 4-Methyl-5--2-phosphoethyl-thiazole + 4-Amino-2-methyl-5-diphosphomethylpyrimidine ⇌ PPi + Thiamine phosphate in the cytosol. 2-methyl-4-amino-5-hydroxymethylpyrimidine-diphosphate:4-methyl-5-(2-phosphoethyl)-thiazole 2-methyl-4-aminopyridine-5-methenyltransferase (EC 2.5.1.3), encoded by BT9727_0353. KEGG R03223.
- ATP + 4-Methyl-5--2-hydroxyethyl-thiazole ⇌ ADP + H+ + 4-Methyl-5--2-phosphoethyl-thiazole in the cytosol. ATP:4-methyl-5-(2-hydroxyethyl)-thiazole 2-phosphotransferase (EC 2.7.1.50), encoded by BT9727_0352. KEGG R04448.
- Pyruvate + H+ + Glyceraldehyde3-phosphate → CO2 + 1-deoxy-D-xylulose5-phosphate in the cytosol. 1-Deoxy-D-xylulose-5-phosphate pyruvate-lyase (carboxylating) (EC 2.2.1.7), encoded by BT9727_3919. KEGG R05636.

Subsystem: Thiamine metabolism